bin_055 (David-Lee86/min-com-choc): 2-deoxy-D-glucose 6-phosphate degradation
Organism: an organism or community that the file does not name
4 reactions and 2 genes.

1. 2-Deoxy-D-glucose 6-phosphate phosphohydrolase (3.1.3.68-RXN)
   H2O + 2-deoxy-D-glucose 6-phosphate => 2-deoxy-D-glucose + phosphate  (cytosol)
   Genes: (bin_055_contig40_207900_208640_+) or (bin_055_contig40_206639_207379_+)

2. RXN-18514
   2-deoxy-D-glucose + dioxygen => 2-deoxy-D-glucono-1,5-lactone + hydrogen peroxide  (cytosol)

3. RXN-18513
   2-deoxy-D-glucono-1,5-lactone + H2O => 2-deoxy-D-gluconate + H+  (cytosol)

4. 2-deoxy-D-gluconate 3-dehydrogenase (KDUD-RXN)
   2-deoxy-D-gluconate + NAD+ => 3-dehydro-2-deoxy-D-gluconate + NADH + H+  (cytosol)